One subsystem of Path2Models BMID000000142616, a genome-scale metabolic model of Saccharothrix espanaensis (strain ATCC 51144 / DSM 44229 / JCM 9112 / NBRC 15066 / NRRL 15764): 19 reactions and 21 genes.
The model assigns no subsystems; reactions are grouped by the KEGG pathway of their KEGG reaction, so a group may be only a fragment of its pathway. Arrows are two-way because the pipeline did not curate directions.

- CoA + acetoacetyl-CoA(4-) <-> 2 acetyl-CoA(4-) in the intracellular. Acetyl-CoA:acetyl-CoA C-acetyltransferase (EC 2.3.1.16, 2.3.1.9), encoded by BN6_07730 or BN6_67940 or BN6_73090 or BN6_83710.
- H(+) + pyruvate + D-glyceraldehyde 3-phosphate <-> CO(2) + 1-deoxy-D-xylulose 5-phosphate(2-) in the intracellular. 1-Deoxy-D-xylulose-5-phosphate pyruvate-lyase (carboxylating) (EC 2.2.1.7), encoded by BN6_18140 or BN6_60810.
- H(+) + NADPH + 1-deoxy-D-xylulose 5-phosphate(2-) <-> 2-C-methyl-D-erythritol 4-phosphate(2-) + NADP(+) in the intracellular. 1-Deoxy-D-xylulose-5-phosphate isomeroreductase (EC 1.1.1.267), encoded by BN6_70640.
- H(+) + diphosphate(3-) + 4-CDP-2-C-methyl-D-erythritol(2-) <-> H(+) + 2-C-methyl-D-erythritol 4-phosphate(2-) + CTP(3-) in the intracellular. CTP: 2-C-Methyl-D-erythritol 4-phosphate cytidylyltransferase (EC 2.7.7.60), encoded by BN6_04060.
- Dimethylallyl diphosphate + H2O + NADP(+) <-> H(+) + NADPH + 1-hydroxy-2-methyl-2-(E)-butenyl 4-diphosphate in the intracellular. dimethyallyl diphosphate:NADP+ oxidoreductase (EC 1.17.1.2), encoded by BN6_08140 or BN6_60800.
- H(+) + 2-C-methyl-D-erythritol 2,4-cyclic diphosphate(2-) + 2 reduced ferredoxin <-> 2 oxidized ferredoxin + H2O + 1-hydroxy-2-methyl-2-(E)-butenyl 4-diphosphate in the intracellular. (E)-4-hydroxy-3-methylbut-2-en-1-yl-diphosphate:oxidized ferredoxin oxidoreductase (hydrating) (EC 1.17.7.1), encoded by BN6_60820 or BN6_70620.
- Dimethylallyl diphosphate + H2O + NAD(+) <-> H(+) + NADH(2-) + 1-hydroxy-2-methyl-2-(E)-butenyl 4-diphosphate in the intracellular. R08210 (EC 1.17.1.2), encoded by BN6_08140 or BN6_60800.
- H2O + NADP(+) + Isopentenyl diphosphate <-> H(+) + NADPH + 1-hydroxy-2-methyl-2-(E)-butenyl 4-diphosphate in the intracellular. isopentenyl-diphosphate:NAD(P)+ oxidoreductase (EC 1.17.1.2), encoded by BN6_08140 or BN6_60800.
- H2O + NAD(+) + Isopentenyl diphosphate <-> H(+) + NADH(2-) + 1-hydroxy-2-methyl-2-(E)-butenyl 4-diphosphate in the intracellular. isopentenyl-diphosphate:NAD+ oxidoreductase (EC 1.17.1.2), encoded by BN6_08140 or BN6_60800.
- H(+) + 4-CDP-2-C-methyl-D-erythritol 2-phosphate + ADP <-> 4-CDP-2-C-methyl-D-erythritol(2-) + ATP in the intracellular. ATP:4-(Cytidine 5'-diphospho)-2-C-methyl-D-erythritol 2-phosphotransferase (EC 2.7.1.148), encoded by BN6_07050.
- 4-CDP-2-C-methyl-D-erythritol 2-phosphate <-> 2-C-methyl-D-erythritol 2,4-cyclic diphosphate(2-) + CMP in the intracellular. 2-Phospho-4-(cytidine 5'-diphospho)-2-C-methyl-D-erythritol CMP-lyase (cyclizing) (EC 4.6.1.12), encoded by BN6_04050.
- Dimethylallyl diphosphate <-> Isopentenyl diphosphate in the intracellular. Isopentenyl-diphosphate delta3-delta2-isomerase (EC 5.3.3.2), encoded by BN6_63870.
- Dimethylallyl diphosphate + Isopentenyl diphosphate <-> Geranyl diphosphate + diphosphate(3-) in the intracellular. GPPSYN-RXN (EC 2.5.1.1, 2.5.1.10, 2.5.1.29), encoded by BN6_16540 or BN6_60790.
- 3 H(+) + Geranyl diphosphate + Isopentenyl diphosphate <-> diphosphate(3-) + (2Z,6E)-Farnesyl diphosphate in the intracellular. Z-farnesyl diphosphate synthase (EC 2.5.1.68), encoded by BN6_07920.
- Geranyl diphosphate + Isopentenyl diphosphate <-> diphosphate(3-) + Farnesyl diphosphate in the intracellular. Geranyl-diphosphate:isopentenyl-diphosphate geranyltrans-transferase (EC 2.5.1.1, 2.5.1.10, 2.5.1.29), encoded by BN6_16540 or BN6_60790.
- Farnesyl diphosphate + 8 Isopentenyl diphosphate <-> 8 diphosphate(3-) + Undecaprenyl diphosphate in the intracellular. (2E,6E)-farnesyl-diphosphate:isopentenyl-diphosphate cistransferase (adding 8 isopentenyl units) (EC 2.5.1.31), encoded by BN6_15000.
- Farnesyl diphosphate + Isopentenyl diphosphate <-> diphosphate(3-) + Geranylgeranyl diphosphate in the intracellular. trans,trans-Farnesyl-diphosphate:isopentenyl-diphosphate farnesyltranstransferase (EC 2.5.1.29), encoded by BN6_16540 or BN6_60790.
- Farnesyl diphosphate + 4 Isopentenyl diphosphate <-> 4 diphosphate(3-) + all-trans-Heptaprenyl diphosphate in the intracellular. (2E,6E)-farnesyl-diphosphate:isopentenyl-diphosphate farnesyltranstransferase (adding 4 isopentenyl units) (EC 2.5.1.30), encoded by BN6_80200.
- Farnesyl diphosphate + 5 Isopentenyl diphosphate <-> 5 diphosphate(3-) + all-trans-Octaprenyl diphosphate in the intracellular. (2E,6E)-farnesyl-diphosphate:isopentenyl-diphosphate farnesyltranstransferase (adding 5 isopentenyl units) (EC 2.5.1.90), encoded by BN6_09620.

Subsystem: Terpenoid backbone biosynthesis